A KEGG organism pathway
Organism: Comamonas terrigena (Prokaryotes > Bacteria > Betaproteobacteria > Comamonas)
Projected from a reference pathway through KEGG orthologs, so not all of it need apply to this organism.
Only part of this genome's gene assignments is listed here. (part 4 of 7)

Reaction sequence 55 (genes listed for only part of it):
(2) UDP-3-O-(3-hydroxytetradecanoyl)-N-acetylglucosamine <=> UDP-3-O-(3-hydroxytetradecanoyl)-D-glucosamine. UDP-3-O-(3-hydroxytetradecanoyl)-N-acetylglucosamine + H2O <=> UDP-3-O-(3-hydroxytetradecanoyl)-D-glucosamine + Acetate (R04587, EC 3.5.1.108). Catalysed by UDP-3-O-[3-hydroxymyristoyl] N-acetylglucosamine deacetylase: lpxC (CT3_35420).
(3) UDP-3-O-(3-hydroxytetradecanoyl)-D-glucosamine <=> UDP-2,3-bis(3-hydroxytetradecanoyl)glucosamine. UDP-3-O-(3-hydroxytetradecanoyl)-D-glucosamine + (3R)-3-Hydroxytetradecanoyl-[acyl-carrier protein] <=> UDP-2,3-bis(3-hydroxytetradecanoyl)glucosamine + Acyl-carrier protein (R04550, EC 2.3.1.191). Catalysed by UDP-3-O-[3-hydroxymyristoyl] glucosamine N-acyltransferase: lpxD (CT3_13210).
(4) UDP-2,3-bis(3-hydroxytetradecanoyl)glucosamine <=> Lipid X. UDP-2,3-bis(3-hydroxytetradecanoyl)glucosamine + H2O <=> UMP + Lipid X (R04549, EC 3.6.1.54). Catalysed by UDP-2,3-diacylglucosamine hydrolase: lpxH (CT3_12970).
(5) UDP-2,3-bis(3-hydroxytetradecanoyl)glucosamine + Lipid X <=> Lipid A disaccharide. UDP-2,3-bis(3-hydroxytetradecanoyl)glucosamine + Lipid X <=> UDP + Lipid A disaccharide (R04606, EC 2.4.1.182). Catalysed by lipid-A-disaccharide synthase: lpxB (CT3_13240).
(6) Lipid A disaccharide <=> 2,3,2'3'-Tetrakis(3-hydroxytetradecanoyl)-D-glucosaminyl-1,6-beta-D-glucosamine 1,4'-bisphosphate. ATP + Lipid A disaccharide <=> ADP + 2,3,2'3'-Tetrakis(3-hydroxytetradecanoyl)-D-glucosaminyl-1,6-beta-D-glucosamine 1,4'-bisphosphate (R04657, EC 2.7.1.130). Catalysed by tetraacyldisaccharide 4'-kinase: lpxK (CT3_20900).
(7) 2,3,2'3'-Tetrakis(3-hydroxytetradecanoyl)-D-glucosaminyl-1,6-beta-D-glucosamine 1,4'-bisphosphate <=> 3-Deoxy-D-manno-octulosonyl-lipid IV(A). 2,3,2'3'-Tetrakis(3-hydroxytetradecanoyl)-D-glucosaminyl-1,6-beta-D-glucosamine 1,4'-bisphosphate + CMP-3-deoxy-D-manno-octulosonate <=> 3-Deoxy-D-manno-octulosonyl-lipid IV(A) + CMP (R04658, EC 2.4.99.12). Catalysed by 3-deoxy-D-manno-octulosonic-acid transferase: kdtA (CT3_21200).
(8) 3-Deoxy-D-manno-octulosonyl-lipid IV(A) <=> KDO2-lipid IVA. 3-Deoxy-D-manno-octulosonyl-lipid IV(A) + CMP-3-deoxy-D-manno-octulosonate <=> KDO2-lipid IVA + CMP (R05074, EC 2.4.99.13). Catalysed by 3-deoxy-D-manno-octulosonic-acid transferase: kdtA.
(9) KDO2-lipid IVA <=> Lauroyl-KDO2-lipid IV(A). Reaction R05146.
(10) Lauroyl-KDO2-lipid IV(A) <=> KDO2-lipid A. Reaction R05075.

Reaction sequence 56 (genes listed for only part of it):
(1) D-Glyceraldehyde 3-phosphate + Pyruvate <=> 1-Deoxy-D-xylulose 5-phosphate. Pyruvate + D-Glyceraldehyde 3-phosphate <=> 1-Deoxy-D-xylulose 5-phosphate + CO2 (R05636, EC 2.2.1.7). Catalysed by 1-deoxy-D-xylulose-5-phosphate synthase: dxs (CT3_11160).
(2) 1-Deoxy-D-xylulose 5-phosphate <=> 2-C-Methyl-D-erythritol 4-phosphate. 2-C-Methyl-D-erythritol 4-phosphate + NADP+ <=> 1-Deoxy-D-xylulose 5-phosphate + NADPH + H+ (R05688, EC 1.1.1.267). Catalysed by 1-deoxy-D-xylulose-5-phosphate reductoisomerase: dxr (CT3_13170).
(3) 2-C-Methyl-D-erythritol 4-phosphate <=> 4-(Cytidine 5'-diphospho)-2-C-methyl-D-erythritol. 2-C-Methyl-D-erythritol 4-phosphate + CTP <=> 4-(Cytidine 5'-diphospho)-2-C-methyl-D-erythritol + Diphosphate (R05633, EC 2.7.7.60). Catalysed by 2-C-methyl-D-erythritol 4-phosphate cytidylyltransferase: ispD (CT3_28610).
(4) 4-(Cytidine 5'-diphospho)-2-C-methyl-D-erythritol <=> 2-Phospho-4-(cytidine 5'-diphospho)-2-C-methyl-D-erythritol. 4-(Cytidine 5'-diphospho)-2-C-methyl-D-erythritol + ATP <=> 2-Phospho-4-(cytidine 5'-diphospho)-2-C-methyl-D-erythritol + ADP (R05634, EC 2.7.1.148). Catalysed by 4-diphosphocytidyl-2-C-methyl-D-erythritol kinase: ispE (CT3_07750).
(5) 2-Phospho-4-(cytidine 5'-diphospho)-2-C-methyl-D-erythritol <=> 2-C-Methyl-D-erythritol 2,4-cyclodiphosphate. 2-Phospho-4-(cytidine 5'-diphospho)-2-C-methyl-D-erythritol <=> 2-C-Methyl-D-erythritol 2,4-cyclodiphosphate + CMP (R05637, EC 4.6.1.12). Catalysed by 2-C-methyl-D-erythritol 2,4-cyclodiphosphate synthase: ispF (CT3_28600).
(6) 2-C-Methyl-D-erythritol 2,4-cyclodiphosphate <=> 1-Hydroxy-2-methyl-2-butenyl 4-diphosphate. 2-C-Methyl-D-erythritol 2,4-cyclodiphosphate + 2 Reduced ferredoxin <=> 1-Hydroxy-2-methyl-2-butenyl 4-diphosphate + H2O + 2 Oxidized ferredoxin (R08689, EC 1.17.7.1). Catalysed by (E)-4-hydroxy-3-methylbut-2-enyl-diphosphate synthase: ispG (CT3_30340). Alternatively: 1-Hydroxy-2-methyl-2-butenyl 4-diphosphate + H2O + Oxidized flavodoxin <=> 2-C-Methyl-D-erythritol 2,4-cyclodiphosphate + Reduced flavodoxin (R10859, EC 1.17.7.3). Catalysed by (E)-4-hydroxy-3-methylbut-2-enyl-diphosphate synthase: ispG.
(7) 1-Hydroxy-2-methyl-2-butenyl 4-diphosphate <=> Isopentenyl diphosphate. 1-Hydroxy-2-methyl-2-butenyl 4-diphosphate + 2 Reduced ferredoxin + 2 H+ <=> Isopentenyl diphosphate + 2 Oxidized ferredoxin + H2O (R05884, EC 1.17.7.4). Catalysed by 4-hydroxy-3-methylbut-2-en-1-yl diphosphate reductase: ispH1 (CT3_10610).
(8) Isopentenyl diphosphate <=> Dimethylallyl diphosphate. Reaction R01123.

Reaction sequence 57:
(1) L-Glutamine <=> Carbamoyl phosphate. 2 ATP + L-Glutamine + HCO3- + H2O <=> 2 ADP + Orthophosphate + L-Glutamate + Carbamoyl phosphate (R00575, EC 6.3.5.5). Catalysed by carbamoyl-phosphate synthase large subunit: carB (CT3_13280); carbamoyl-phosphate synthase small subunit: carA (CT3_13270).
(2) Carbamoyl phosphate <=> N-Carbamoyl-L-aspartate. Carbamoyl phosphate + L-Aspartate <=> Orthophosphate + N-Carbamoyl-L-aspartate (R01397, EC 2.1.3.2). Catalysed by aspartate carbamoyltransferase catalytic subunit: pyrB (CT3_09410).
(3) N-Carbamoyl-L-aspartate <=> (S)-Dihydroorotate. (S)-Dihydroorotate + H2O <=> N-Carbamoyl-L-aspartate (R01993, EC 3.5.2.3). Catalysed by dihydroorotase: pyrX (CT3_09420), pyrC (CT3_36150).
(4) (S)-Dihydroorotate <=> Orotate. (S)-Dihydroorotate + Quinone <=> Orotate + Hydroquinone (R01868, EC 1.3.5.2). Catalysed by dihydroorotate dehydrogenase: pyrD (CT3_21890).
(5) Orotate + 5-Phospho-alpha-D-ribose 1-diphosphate <=> Orotidine 5'-phosphate. Orotidine 5'-phosphate + Diphosphate <=> Orotate + 5-Phospho-alpha-D-ribose 1-diphosphate (R01870, EC 2.4.2.10). Catalysed by orotate phosphoribosyltransferase: pyrE_1 (CT3_01870), pyrE_2 (CT3_24100).
(6) Orotidine 5'-phosphate <=> UMP. Orotidine 5'-phosphate <=> UMP + CO2 (R00965, EC 4.1.1.23). Catalysed by orotidine-5'-phosphate decarboxylase: pyrF (CT3_40850).

Reaction sequence 58 (genes listed for only part of it):
(1) L-Leucine <=> 4-Methyl-2-oxopentanoate. L-Leucine + 2-Oxoglutarate <=> 4-Methyl-2-oxopentanoate + L-Glutamate (R01090, EC 2.6.1.42). Catalysed by branched-chain amino acid aminotransferase: ilvE.
(2) 4-Methyl-2-oxopentanoate + Enzyme N6-(lipoyl)lysine => [Dihydrolipoyllysine-residue (2-methylpropanoyl)transferase] S-(3-methylbutanoyl)dihydrolipoyllysine. Reaction R07601 then R07602.
(3) [Dihydrolipoyllysine-residue (2-methylpropanoyl)transferase] S-(3-methylbutanoyl)dihydrolipoyllysine <=> 3-Methylbutanoyl-CoA + Enzyme N6-(dihydrolipoyl)lysine. Reaction R04097.
(4) Enzyme N6-(dihydrolipoyl)lysine <=> Enzyme N6-(lipoyl)lysine. Reaction R07618 (CT3_09440, lpdA, odhL), as in step 6 of reaction sequence 4.
(5) From the product of step 3: 3-Methylbutanoyl-CoA <=> 3-Methylcrotonyl-CoA. 3-Methylbutanoyl-CoA + FAD <=> 3-Methylcrotonyl-CoA + FADH2 (R04095, EC 1.3.8.4, 1.3.8.7). Catalysed by acyl-CoA dehydrogenase: CT3_00840, CT3_05830, CT3_17090; isovaleryl-CoA dehydrogenase: ivd (CT3_04600).
(6) 3-Methylcrotonyl-CoA <=> 3-Methylglutaconyl-CoA. ATP + 3-Methylcrotonyl-CoA + HCO3- <=> ADP + Orthophosphate + 3-Methylglutaconyl-CoA (R04138, EC 6.4.1.4). Catalysed by 3-methylcrotonyl-CoA carboxylase alpha subunit: CT3_04830; 3-methylcrotonyl-CoA carboxylase beta subunit: CT3_04800.
(7) 3-Methylglutaconyl-CoA <=> (S)-3-Hydroxy-3-methylglutaryl-CoA. (S)-3-Hydroxy-3-methylglutaryl-CoA <=> 3-Methylglutaconyl-CoA + H2O (R02085, EC 4.2.1.18). Catalysed by methylglutaconyl-CoA hydratase: CT3_04810.
(8) (S)-3-Hydroxy-3-methylglutaryl-CoA <=> Acetoacetate. (S)-3-Hydroxy-3-methylglutaryl-CoA <=> Acetyl-CoA + Acetoacetate (R01360, EC 4.1.3.4). Catalysed by hydroxymethylglutaryl-CoA lyase: hmgcL (CT3_04860), CT3_27850.

Reaction sequence 59 (genes listed for only part of it):
(1) GTP <=> Formamidopyrimidine nucleoside triphosphate. Reaction R00428 (folE), as in step 1 of reaction sequence 3.
(2) Formamidopyrimidine nucleoside triphosphate <=> 2,5-Diaminopyrimidine nucleoside triphosphate. Reaction R05046 (folE), as in step 2 of reaction sequence 3.
(3) 2,5-Diaminopyrimidine nucleoside triphosphate <=> 2,5-Diamino-6-(5'-triphosphoryl-3',4'-trihydroxy-2'-oxopentyl)-amino-4-oxopyrimidine. Reaction R05048 (folE), as in step 3 of reaction sequence 3.
(4) 2,5-Diamino-6-(5'-triphosphoryl-3',4'-trihydroxy-2'-oxopentyl)-amino-4-oxopyrimidine <=> 7,8-Dihydroneopterin 3'-triphosphate. Reaction R04639 (folE), as in step 4 of reaction sequence 3.
(5) 7,8-Dihydroneopterin 3'-triphosphate <=> 6-Carboxy-5,6,7,8-tetrahydropterin. Reaction R09959.
(6) 6-Carboxy-5,6,7,8-tetrahydropterin <=> 7-Carboxy-7-carbaguanine. Reaction R10002.
(7) 7-Carboxy-7-carbaguanine <=> 7-Cyano-7-carbaguanine. 2 ATP + Ammonia + 7-Carboxy-7-carbaguanine <=> 2 AMP + 2 Diphosphate + 7-Cyano-7-carbaguanine (R09978, EC 6.3.4.20). Catalysed by 7-cyano-7-deazaguanine synthase: queC (CT3_36870).
(8) 7-Cyano-7-carbaguanine <=> 7-Aminomethyl-7-carbaguanine. 7-Aminomethyl-7-carbaguanine + 2 NADP+ <=> 7-Cyano-7-carbaguanine + 2 NADPH + 2 H+ (R07605, EC 1.7.1.13). Catalysed by 7-cyano-7-deazaguanine reductase: queF (CT3_34350).

Reaction sequence 60 (genes listed for only part of it):
(1) Nitrate <=> Nitrite. Reaction R00798 (CT3_20790, napA, napB), as in step 1 of reaction sequence 42.
  Alternative to step 1: Nitrate <=> Nitrite. 2 Ferrocytochrome + Nitrate <=> 2 Ferricytochrome + Nitrite + H2O (R03071, EC 1.9.6.1). Catalysed by nitrate reductase (cytochrome): napA.
(2) Nitrite <=> Nitric oxide. Nitric oxide + H2O + Ferricytochrome c <=> Nitrite + Ferrocytochrome c + H+ (R00783, EC 1.7.2.1). Catalysed by nitrite reductase (NO-forming): CT3_33230. Alternatively: Nitric oxide + H2O + Oxidized azurin <=> Nitrite + Reduced azurin + H+ (R00785, EC 1.7.2.1). Catalysed by nitrite reductase (NO-forming): CT3_33230.
(3) Nitric oxide <=> Nitrous oxide. 2 Nitric oxide + 2 Ferrocytochrome c + 2 H+ <=> Nitrous oxide + 2 Ferricytochrome c + H2O (R00294, EC 1.7.2.5). Catalysed by nitric oxide reductase subunit B: norB (CT3_00800).
(4) Nitrous oxide <=> Nitrogen. Reaction R02804.

Reaction sequence 61 (genes listed for only part of it):
(1) L-Tryptophan <=> L-Formylkynurenine. L-Tryptophan + Oxygen <=> L-Formylkynurenine (R00678, EC 1.13.11.11). Catalysed by tryptophan 2,3-dioxygenase: kynA (CT3_32320).
(2) L-Formylkynurenine <=> L-Kynurenine. L-Formylkynurenine + H2O <=> Formate + L-Kynurenine (R01959, EC 3.5.1.9). Catalysed by arylformamidase: kynB (CT3_32270).
(3) L-Kynurenine <=> 3-Hydroxy-L-kynurenine. Reaction R01960.
(4) 3-Hydroxy-L-kynurenine <=> 3-Hydroxyanthranilate. 3-Hydroxy-L-kynurenine + H2O <=> 3-Hydroxyanthranilate + L-Alanine (R02668, EC 3.7.1.3). Catalysed by kynureninase: kynU (CT3_32280).
(5) 3-Hydroxyanthranilate <=> 2-Amino-3-carboxymuconate semialdehyde. Reaction R02665.
(6) 2-Amino-3-carboxymuconate semialdehyde <=> Quinolinate. Quinolinate + H2O <=> 2-Amino-3-carboxymuconate semialdehyde (R04293). Non-enzymatic.
(7) Quinolinate <=> Nicotinate D-ribonucleotide. Reaction R03348.
(8) Nicotinate D-ribonucleotide <=> Deamino-NAD+. ATP + Nicotinate D-ribonucleotide <=> Diphosphate + Deamino-NAD+ (R03005, EC 2.7.7.1). Catalysed by bifunctional NMN adenylyltransferase/nudix hydrolase: CT3_35260.
(9) Deamino-NAD+ <=> NAD+. ATP + Deamino-NAD+ + L-Glutamine + H2O <=> AMP + Diphosphate + NAD+ + L-Glutamate (R00257, EC 6.3.5.1). Catalysed by NAD+ synthase (glutamine-hydrolysing): nadE (CT3_13970), CT3_35250.

Reaction sequence 62 (genes listed for only part of it):
(1) Sulfur-carrier protein <=> Adenylyl-[sulfur-carrier protein]. Reaction R07459.
(2) Adenylyl-[sulfur-carrier protein] <=> Thiocarboxy-[sulfur-carrier protein]. Reaction R07461.
(3) New starting compound: Glycine <=> Iminoglycine. Glycine + Oxygen <=> Iminoglycine + Hydrogen peroxide (R07463, EC 1.4.3.19). Catalysed by glycine oxidase: thiO (CT3_17280).
(4) 1-Deoxy-D-xylulose 5-phosphate + Iminoglycine + Thiocarboxy-[sulfur-carrier protein] <=> 2-[(2R,5Z)-2-Carboxy-4-methylthiazol-5(2H)-ylidene]ethyl phosphate. 1-Deoxy-D-xylulose 5-phosphate + Iminoglycine + Thiocarboxy-[sulfur-carrier protein] <=> 2-[(2R,5Z)-2-Carboxy-4-methylthiazol-5(2H)-ylidene]ethyl phosphate + Sulfur-carrier protein + 2 H2O (R10247, EC 2.8.1.10). Catalysed by thiazole synthase: thiG (CT3_17260).
(5) 2-[(2R,5Z)-2-Carboxy-4-methylthiazol-5(2H)-ylidene]ethyl phosphate <=> 2-(2-Carboxy-4-methylthiazol-5-yl)ethyl phosphate. Reaction R09977.
(6) New starting compound: Aminoimidazole ribotide <=> 4-Amino-2-methyl-5-(phosphooxymethyl)pyrimidine. Aminoimidazole ribotide + S-Adenosyl-L-methionine <=> 4-Amino-2-methyl-5-(phosphooxymethyl)pyrimidine + 5'-Deoxyadenosine + L-Methionine + Formate + CO (R03472, EC 4.1.99.17). Catalysed by phosphomethylpyrimidine synthase: thiC (CT3_31400).
(7) 4-Amino-2-methyl-5-(phosphooxymethyl)pyrimidine <=> 4-Amino-5-hydroxymethyl-2-methylpyrimidine diphosphate. Reaction R04509.
(8) 4-Amino-5-hydroxymethyl-2-methylpyrimidine diphosphate + 2-(2-Carboxy-4-methylthiazol-5-yl)ethyl phosphate <=> Thiamin monophosphate. 4-Amino-5-hydroxymethyl-2-methylpyrimidine diphosphate + 2-(2-Carboxy-4-methylthiazol-5-yl)ethyl phosphate <=> Thiamin monophosphate + Diphosphate + CO2 (R10712, EC 2.5.1.3). Catalysed by thiamine-phosphate pyrophosphorylase: CT3_17250.
(9) Thiamin monophosphate <=> Thiamin diphosphate. ATP + Thiamin monophosphate <=> ADP + Thiamin diphosphate (R00617, EC 2.7.4.16). Catalysed by thiamine-monophosphate kinase: thiL (CT3_38950).

Reaction sequence 63 (genes listed for only part of it):
(1) L-Tyrosine <=> 3-(4-Hydroxyphenyl)pyruvate. Reaction R00734 (hisC, hisC2, CT3_29650, tyrB-2), as in step 3 of reaction sequence 40.
(2) 3-(4-Hydroxyphenyl)pyruvate <=> Homogentisate. 3-(4-Hydroxyphenyl)pyruvate + Oxygen <=> Homogentisate + CO2 (R02521, EC 1.13.11.27). Catalysed by 4-hydroxyphenylpyruvate dioxygenase: hppD (CT3_36780).
(3) Homogentisate <=> 4-Maleylacetoacetate. Reaction R02519.
(4) 4-Maleylacetoacetate <=> 4-Fumarylacetoacetate (R03181, EC 5.2.1.2). Catalysed by maleylacetoacetate isomerase: CT3_19720.
(5) 4-Fumarylacetoacetate <=> Acetoacetate + Fumarate. Acetoacetate + Fumarate <=> 4-Fumarylacetoacetate + H2O (R01364, EC 3.7.1.2). Catalysed by fumarylacetoacetase: fahA (CT3_39210); fumarylacetoacetate (FAA) hydrolase: CT3_37970.

Reaction sequence 64 (genes listed for only part of it):
(1) D-Erythrose 4-phosphate <=> 4-Phospho-D-erythronate. Reaction R01825.
(2) 4-Phospho-D-erythronate <=> 2-Oxo-3-hydroxy-4-phosphobutanoate. Reaction R04210.
(3) 2-Oxo-3-hydroxy-4-phosphobutanoate <=> O-Phospho-4-hydroxy-L-threonine. O-Phospho-4-hydroxy-L-threonine + 2-Oxoglutarate <=> 2-Oxo-3-hydroxy-4-phosphobutanoate + L-Glutamate (R05085, EC 2.6.1.52). Catalysed by phosphoserine aminotransferase: serC (CT3_18500).
(4) O-Phospho-4-hydroxy-L-threonine <=> 2-Amino-3-oxo-4-phosphonooxybutyrate. O-Phospho-4-hydroxy-L-threonine + NAD+ <=> 2-Amino-3-oxo-4-phosphonooxybutyrate + NADH + H+ (R05681, EC 1.1.1.262). Catalysed by 4-hydroxythreonine-4-phosphate dehydrogenase: pdxA (CT3_07090).
(5) 2-Amino-3-oxo-4-phosphonooxybutyrate <=> 3-Amino-2-oxopropyl phosphate. 2-Amino-3-oxo-4-phosphonooxybutyrate <=> 3-Amino-2-oxopropyl phosphate + CO2 (R07406, EC 1.1.1.262). Catalysed by 4-hydroxythreonine-4-phosphate dehydrogenase: pdxA.
(6) 3-Amino-2-oxopropyl phosphate <=> Pyridoxine phosphate. Reaction R05838.
(7) Pyridoxine phosphate <=> Pyridoxal phosphate. Pyridoxine phosphate + Oxygen <=> Hydrogen peroxide + Pyridoxal phosphate (R00278, EC 1.4.3.5). Catalysed by pyridoxamine 5'-phosphate oxidase: pdxH (CT3_20980).

Reaction sequence 65 (genes listed for only part of it):
(1) Cyclohexane-1-carboxylate <=> Cyclohexane-1-carbonyl-CoA. Cyclohexane-1-carboxylate + CoA + ATP <=> Cyclohexane-1-carbonyl-CoA + AMP + Diphosphate (R05620, EC 6.2.1.-). Catalysed by cyclohexanecarboxylate-CoA ligase: CT3_01170.
(2) Cyclohexane-1-carbonyl-CoA <=> Cyclohex-1-ene-1-carbonyl-CoA. Cyclohexane-1-carbonyl-CoA + Acceptor <=> Cyclohex-1-ene-1-carbonyl-CoA + Reduced acceptor (R05619, EC 1.3.-.-). Catalysed by cyclohexanecarboxyl-CoA dehydrogenase: CT3_01180.
(3) Cyclohex-1-ene-1-carbonyl-CoA <=> 2-Hydroxycyclohexane-1-carbonyl-CoA. Reaction R05600.
(4) 2-Hydroxycyclohexane-1-carbonyl-CoA <=> 2-Oxocyclohexane-1-carbonyl-CoA. 2-Hydroxycyclohexane-1-carbonyl-CoA + NAD+ <=> 2-Oxocyclohexane-1-carbonyl-CoA + NADH + H+ (R05582, EC 1.1.1.-). Catalysed by 2-hydroxycyclohexanecarboxyl-CoA dehydrogenase: CT3_01200.
(5) 2-Oxocyclohexane-1-carbonyl-CoA <=> Pimeloyl-CoA. 2-Oxocyclohexane-1-carbonyl-CoA + H2O <=> Pimeloyl-CoA (R05592, EC 3.1.2.-). Catalysed by 2-ketocyclohexanecarboxyl-CoA hydrolase: menB (CT3_01190).

Reaction sequence 66 (genes listed for only part of it):
(1) Xanthine <=> Urate. Reaction R02103 (xdhA, xdhB), as in step 7 of reaction sequence 22.
(2) Urate <=> 5-Hydroxyisourate. Urate + NADH + H+ + Oxygen <=> 5-Hydroxyisourate + NAD+ + H2O (R09514, EC 1.14.13.113). Catalysed by FAD-dependent urate hydroxylase: CT3_35670.
(3) 5-Hydroxyisourate <=> 5-Hydroxy-2-oxo-4-ureido-2,5-dihydro-1H-imidazole-5-carboxylate. 5-Hydroxyisourate + H2O <=> 5-Hydroxy-2-oxo-4-ureido-2,5-dihydro-1H-imidazole-5-carboxylate (R06601, EC 3.5.2.17). Catalysed by 5-hydroxyisourate hydrolase: CT3_32620.
(4) 5-Hydroxy-2-oxo-4-ureido-2,5-dihydro-1H-imidazole-5-carboxylate <=> (S)-Allantoin. Reaction R06604.
(5) (S)-Allantoin <=> Allantoate. (S)-Allantoin + H2O <=> Allantoate (R02425, EC 3.5.2.5). Catalysed by allantoinase: CT3_32640.
(6) Allantoate <=> Urea. Reaction R02422.

Reaction sequence 67 (genes listed for only part of it):
(1) Tetrahydrofolate <=> 5,10-Methylenetetrahydrofolate. 5,10-Methylenetetrahydrofolate + Glycine + H2O <=> Tetrahydrofolate + L-Serine (R00945, EC 2.1.2.1). Catalysed by glycine hydroxymethyltransferase: glyA1 (CT3_29880).
(2) 5,10-Methylenetetrahydrofolate <=> 5,10-Methenyltetrahydrofolate. 5,10-Methylenetetrahydrofolate + NADP+ <=> 5,10-Methenyltetrahydrofolate + NADPH (R01220, EC 1.5.1.5). Catalysed by methylenetetrahydrofolate dehydrogenase (NADP+) / methenyltetrahydrofolate cyclohydrolase: folD (CT3_21850).
(3) 5,10-Methenyltetrahydrofolate <=> 10-Formyltetrahydrofolate. 5,10-Methenyltetrahydrofolate + H2O <=> 10-Formyltetrahydrofolate + H+ (R01655, EC 3.5.4.9). Catalysed by methylenetetrahydrofolate dehydrogenase (NADP+) / methenyltetrahydrofolate cyclohydrolase: folD.
(4) 10-Formyltetrahydrofolate <=> Tetrahydrofolate. Reaction R00943.

Reaction sequence 68 (genes listed for only part of it):
(1) L-Valine <=> 3-Methyl-2-oxobutanoic acid. Reaction R01214 (ilvE), as in step 5 of reaction sequence 6.
(2) 3-Methyl-2-oxobutanoic acid <=> 2-Dehydropantoate. 5,10-Methylenetetrahydrofolate + 3-Methyl-2-oxobutanoic acid + H2O <=> Tetrahydrofolate + 2-Dehydropantoate (R01226, EC 2.1.2.11). Catalysed by 3-methyl-2-oxobutanoate hydroxymethyltransferase: panB (CT3_10140).
(3) 2-Dehydropantoate <=> (R)-Pantoate. Reaction R02472.
(4) New starting compound: L-Aspartate <=> beta-Alanine. Reaction R00489.
(5) (R)-Pantoate + beta-Alanine <=> Pantothenate. ATP + (R)-Pantoate + beta-Alanine <=> AMP + Diphosphate + Pantothenate (R02473, EC 6.3.2.1). Catalysed by pantoate--beta-alanine ligase: panC (CT3_10130).

Reaction sequence 69 (genes listed for only part of it):
(1) Sulfate <=> Adenylyl sulfate. ATP + Sulfate <=> Diphosphate + Adenylyl sulfate (R00529, EC 2.7.7.4). Catalysed by sulfate adenylyltransferase subunit 1: CT3_15020; sulfate adenylyltransferase subunit 2: cysD_1 (CT3_15030).
(2) Adenylyl sulfate <=> 3'-Phosphoadenylyl sulfate. Reaction R00509.
(3) 3'-Phosphoadenylyl sulfate <=> Sulfite. Thioredoxin + 3'-Phosphoadenylyl sulfate <=> Thioredoxin disulfide + Sulfite + Adenosine 3',5'-bisphosphate (R02021, EC 1.8.4.8). Catalysed by phosphoadenosine phosphosulfate reductase: CT3_15040.
(4) Sulfite <=> Hydrogen sulfide. Hydrogen sulfide + 3 NADP+ + 3 H2O <=> Sulfite + 3 NADPH + 3 H+ (R00858, EC 1.8.1.2). Catalysed by sulfite reductase (NADPH) flavoprotein alpha-component: CT3_17370; sulfite reductase (NADPH) hemoprotein beta-component: CT3_15060.

Reaction sequence 70 (genes listed for only part of it):
(1) Pyruvate <=> (R)-2-Methylmalate. Reaction R07399.
(2) (R)-2-Methylmalate <=> 2-Methylmaleate. (R)-2-Methylmalate <=> 2-Methylmaleate + H2O (R03896, EC 4.2.1.35). Catalysed by 3-isopropylmalate/(R)-2-methylmalate dehydratase large subunit: leuC; 3-isopropylmalate/(R)-2-methylmalate dehydratase small subunit: leuD.
(3) 2-Methylmaleate <=> D-erythro-3-Methylmalate. 2-Methylmaleate + H2O <=> D-erythro-3-Methylmalate (R03898, EC 4.2.1.35). Catalysed by 3-isopropylmalate/(R)-2-methylmalate dehydratase large subunit: leuC; 3-isopropylmalate/(R)-2-methylmalate dehydratase small subunit: leuD.
(4) D-erythro-3-Methylmalate <=> 2-Oxobutanoate. 2-Oxobutanoate + CO2 + NADH + H+ <=> D-erythro-3-Methylmalate + NAD+ (R00994, EC 1.1.1.85). Catalysed by 3-isopropylmalate dehydrogenase: leuB.

Reaction sequence 71 (genes listed for only part of it):
(1) 3-Phospho-D-glycerate <=> 3-Phosphonooxypyruvate. Reaction R01513.
(2) 3-Phosphonooxypyruvate <=> O-Phospho-L-serine. O-Phospho-L-serine + 2-Oxoglutarate <=> 3-Phosphonooxypyruvate + L-Glutamate (R04173, EC 2.6.1.52). Catalysed by phosphoserine aminotransferase: serC.
(3) O-Phospho-L-serine <=> L-Serine. O-Phospho-L-serine + H2O <=> L-Serine + Orthophosphate (R00582, EC 3.1.3.3). Catalysed by phosphoserine phosphatase: CT3_28650.

Reaction sequence 72 (genes listed for only part of it):
(1) Dimethylallyl diphosphate + Isopentenyl diphosphate <=> Geranyl diphosphate. Dimethylallyl diphosphate + Isopentenyl diphosphate <=> Diphosphate + Geranyl diphosphate (R01658, EC 2.5.1.1). Catalysed by farnesyl diphosphate synthase: ispA (CT3_11150).
(2) Geranyl diphosphate + Isopentenyl diphosphate <=> trans,trans-Farnesyl diphosphate. Geranyl diphosphate + Isopentenyl diphosphate <=> Diphosphate + trans,trans-Farnesyl diphosphate (R02003, EC 2.5.1.10). Catalysed by farnesyl diphosphate synthase: ispA.
(3) trans,trans-Farnesyl diphosphate + Isopentenyl diphosphate <=> Geranylgeranyl diphosphate. Reaction R02061.

Reaction sequence 73 (genes listed for only part of it):
(1) L-Methionine <=> S-Adenosyl-L-methionine. Orthophosphate + Diphosphate + S-Adenosyl-L-methionine <=> ATP + L-Methionine + H2O (R00177, EC 2.5.1.6). Catalysed by S-adenosylmethionine synthetase: metK (CT3_35200).
(2) S-Adenosyl-L-methionine <=> S-Adenosyl-L-homocysteine. Reaction R04858.
(3) S-Adenosyl-L-homocysteine <=> L-Homocysteine. S-Adenosyl-L-homocysteine + H2O <=> Adenosine + L-Homocysteine (R00192, EC 3.13.2.1). Catalysed by adenosylhomocysteinase: acyH (CT3_05110).
(4) L-Serine + L-Homocysteine <=> L-Cystathionine. Reaction R01290.

Reaction sequence 74 (genes listed for only part of it):
(1) Putrescine <=> N-Acetylputrescine. Reaction R01156.
(2) N-Acetylputrescine <=> N4-Acetylaminobutanal. N-Acetylputrescine + H2O + Oxygen <=> N4-Acetylaminobutanal + Ammonia + Hydrogen peroxide (R04025, EC 1.4.3.4). Catalysed by monoamine oxidase: CT3_12730.
(3) N4-Acetylaminobutanal <=> 4-Acetamidobutanoate. N4-Acetylaminobutanal + NAD+ + H2O <=> 4-Acetamidobutanoate + NADH + H+ (R05050, EC 1.2.1.3). Catalysed by aldehyde dehydrogenase (NAD+): CT3_13900.
(4) 4-Acetamidobutanoate <=> 4-Aminobutanoate. Reaction R01987.

Reaction sequence 75 (genes listed for only part of it):
(1) beta-D-Glucose 6-phosphate <=> D-Glucono-1,5-lactone 6-phosphate. Reaction R02736.
(2) D-Glucono-1,5-lactone 6-phosphate <=> 6-Phospho-D-gluconate. Reaction R02035.
(3) 6-Phospho-D-gluconate <=> 2-Dehydro-3-deoxy-6-phospho-D-gluconate. 6-Phospho-D-gluconate <=> 2-Dehydro-3-deoxy-6-phospho-D-gluconate + H2O (R02036, EC 4.2.1.12). Catalysed by phosphogluconate dehydratase: edd (CT3_21290).
(4) 2-Dehydro-3-deoxy-6-phospho-D-gluconate <=> D-Glyceraldehyde 3-phosphate + Pyruvate (R05605, EC 4.1.2.14). Catalysed by 2-dehydro-3-deoxyphosphogluconate aldolase / (4S)-4-hydroxy-2-oxoglutarate aldolase: CT3_21280.

Reaction sequence 76 (genes listed for only part of it):
(1) Propanoyl-CoA <=> (S)-Methylmalonyl-CoA. ATP + Propanoyl-CoA + HCO3- <=> ADP + Orthophosphate + (S)-Methylmalonyl-CoA (R01859, EC 6.4.1.3). Catalysed by propionyl-CoA carboxylase alpha subunit: CT3_20340; propionyl-CoA carboxylase beta subunit: CT3_20330; acetyl-CoA/propionyl-CoA/long-chain acyl-CoA carboxylase, biotin carboxylase, biotin carboxyl carrier protein: CT3_05650, CT3_22500.
(2) (S)-Methylmalonyl-CoA <=> (R)-Methylmalonyl-CoA. Reaction R02765.
(3) (R)-Methylmalonyl-CoA <=> Succinyl-CoA (R00833, EC 5.4.99.2). Catalysed by methylmalonyl-CoA mutase: CT3_20310.

Reaction sequence 77 (genes listed for only part of it):
(1) Sedoheptulose 7-phosphate <=> D-glycero-alpha-D-manno-Heptose 7-phosphate (R09769, EC 5.3.1.28). Catalysed by D-sedoheptulose 7-phosphate isomerase: CT3_38370.
(2) D-glycero-alpha-D-manno-Heptose 7-phosphate <=> D-glycero-alpha-D-manno-Heptose 1,7-bisphosphate. Reaction R09770.
(3) D-glycero-alpha-D-manno-Heptose 1,7-bisphosphate <=> D-glycero-alpha-D-manno-Heptose 1-phosphate. D-glycero-alpha-D-manno-Heptose 1,7-bisphosphate + H2O <=> D-glycero-alpha-D-manno-Heptose 1-phosphate + Orthophosphate (R09771, EC 3.1.3.83). Catalysed by D-glycero-D-manno-heptose 1,7-bisphosphate phosphatase: CT3_36660.
(4) D-glycero-alpha-D-manno-Heptose 1-phosphate <=> GDP-D-glycero-alpha-D-manno-heptose. Reaction R09772.

Further reactions:
  3-Hydroxypropionyl-CoA <=> Propenoyl-CoA. 3-Hydroxypropionyl-CoA <=> Propenoyl-CoA + H2O (R03045, EC 4.2.1.17). Catalysed by enoyl-CoA hydratase: paaF.
  Propenoyl-CoA <=> Propanoyl-CoA. Propanoyl-CoA + NADP+ <=> Propenoyl-CoA + NADPH + H+ (R00919, EC 1.3.1.-). Catalysed by acrylyl-CoA reductase (NADPH): CT3_25350.
  3-Methylfumaryl-CoA <=> (3S)-Citramalyl-CoA. 3-Methylfumaryl-CoA + H2O <=> (3S)-Citramalyl-CoA (R09282, EC 4.2.1.153). Catalysed by 3-methylfumaryl-CoA hydratase: CT3_00830.
  3-Oxo-OPC8-CoA <=> OPC6-CoA. OPC6-CoA + Acetyl-CoA <=> CoA + 3-Oxo-OPC8-CoA (R07891, EC 2.3.1.16). Catalysed by acetyl-CoA acyltransferase: CT3_36370.
  3-Oxo-OPC6-CoA <=> OPC4-CoA. OPC4-CoA + Acetyl-CoA <=> CoA + 3-Oxo-OPC6-CoA (R07895, EC 2.3.1.16). Catalysed by acetyl-CoA acyltransferase: CT3_36370.
  3-Oxo-OPC4-CoA <=> (+)-7-Isojasmonic acid CoA. (+)-7-Isojasmonic acid CoA + Acetyl-CoA <=> CoA + 3-Oxo-OPC4-CoA (R07899, EC 2.3.1.16). Catalysed by acetyl-CoA acyltransferase: CT3_36370.
  Acetoacetyl-CoA <=> (R)-3-Hydroxybutanoyl-CoA. (R)-3-Hydroxybutanoyl-CoA + NADP+ <=> Acetoacetyl-CoA + NADPH + H+ (R01977, EC 1.1.1.36). Catalysed by acetoacetyl-CoA reductase: phbB-1 (CT3_19770).
  2-Oxoglutarate <=> L-Glutamate. L-Glutamate + NADP+ + H2O <=> 2-Oxoglutarate + Ammonia + NADPH + H+ (R00248, EC 1.4.1.13, 1.4.1.3, 1.4.1.4). Catalysed by glutamate dehydrogenase (NAD(P)+): gdhA_1 (CT3_00900); glutamate dehydrogenase (NADP+): gdhA_2 (CT3_31620); glutamate synthase (NADPH) large chain: glt1 (CT3_06590); glutamate synthase (NADPH) small chain: gltD (CT3_06600).
  D-Erythrose 4-phosphate + Glycerone phosphate <=> Sedoheptulose 1,7-bisphosphate. Sedoheptulose 1,7-bisphosphate <=> Glycerone phosphate + D-Erythrose 4-phosphate (R01829, EC 4.1.2.13). Catalysed by fructose-bisphosphate aldolase, class II: cbbA.
  5'-Methylthioadenosine <=> 5-Methylthio-D-ribose. 5'-Methylthioadenosine + H2O <=> Adenine + 5-Methylthio-D-ribose (R01401, EC 3.2.2.9). Catalysed by adenosylhomocysteine nucleosidase: CT3_40020.
  5'-Methylthioadenosine <=> S-Methyl-5-thio-D-ribose 1-phosphate. 5'-Methylthioadenosine + Orthophosphate <=> Adenine + S-Methyl-5-thio-D-ribose 1-phosphate (R01402, EC 2.4.2.28). Catalysed by purine-nucleoside/S-methyl-5'-thioadenosine phosphorylase / adenosine deaminase: CT3_19730.
  1,2-Dihydroxy-5-(methylthio)pent-1-en-3-one <=> 4-Methylthio-2-oxobutanoic acid. 1,2-Dihydroxy-5-(methylthio)pent-1-en-3-one + Oxygen <=> 4-Methylthio-2-oxobutanoic acid + Formate (R07364, EC 1.13.11.54). Catalysed by 1,2-dihydroxy-3-keto-5-methylthiopentene dioxygenase: mtnD (CT3_22800).
  4-Methylthio-2-oxobutanoic acid <=> L-Methionine. 4-Methylthio-2-oxobutanoic acid + L-Glutamate <=> L-Methionine + 2-Oxoglutarate (R07396, EC 2.6.1.57). Catalysed by aromatic-amino-acid transaminase: tyrB-2.
  Geranylgeranyl diphosphate <=> Prephytoene diphosphate. 2 Geranylgeranyl diphosphate <=> Diphosphate + Prephytoene diphosphate (R02065, EC 2.5.1.32). Catalysed by 15-cis-phytoene synthase: CT3_29420.
  Prephytoene diphosphate <=> 15-cis-Phytoene. Prephytoene diphosphate <=> Diphosphate + 15-cis-Phytoene (R04218, EC 2.5.1.32). Catalysed by 15-cis-phytoene synthase: CT3_29420.
  5-Oxopentanoate <=> Glutarate. 5-Oxopentanoate + NAD+ + H2O <=> Glutarate + NADH + H+ (R02401, EC 1.2.1.20). Catalysed by succinate-semialdehyde dehydrogenase / glutarate-semialdehyde dehydrogenase: CT3_05870, gabD (CT3_33150).
  Glutarate <=> Glutaryl-CoA. Glutarate + Succinyl-CoA <=> Glutaryl-CoA + Succinate (R13035, EC 2.8.3.-). Catalysed by glutaryl-CoA transferase: CT3_31920.
  Glutaryl-CoA <=> Crotonoyl-CoA. Glutaryl-CoA + Electron-transferring flavoprotein <=> Crotonoyl-CoA + Reduced electron-transferring flavoprotein + CO2 (R02488, EC 1.3.8.6). Catalysed by glutaryl-CoA dehydrogenase: gcdH (CT3_31900).
  1,4-Dihydroxy-2-naphthoyl-CoA <=> 1,4-Dihydroxy-2-naphthoate. 1,4-Dihydroxy-2-naphthoyl-CoA + H2O <=> 1,4-Dihydroxy-2-naphthoate + CoA (R07262, EC 3.1.2.28). Catalysed by 1,4-dihydroxy-2-naphthoyl-CoA hydrolase: CT3_00430.
  L-Lysine <=> D-Lysine (R00460, EC 5.1.1.10). Catalysed by amino-acid racemase: CT3_27480.
  D-Lysine <=> 6-Amino-2-oxohexanoate (R13034). Catalysed by D-lysine oxidase: CT3_33090.

Name of this pathway: Metabolic pathways - Comamonas terrigena
KEGG pathway ctez01100
